One subsystem of model_with_databases_subs (diCenzo-Lab/011_2023_Soybean_FBA), a genome-scale metabolic model of an organism or community that the file does not name: 4 reactions and 29 genes.

reaction | equation | compartment | EC | gene rule | PMID
Leave R ACETATE--COA-LIGASE-RXN p | Leave_ACET + Leave_ATP + Leave_CO-A => Leave_ACETYL-COA + Leave_AMP + Leave_PPI | compartment p | - | Leave_GN7V-64443 or Leave_GN7V-64134 or Leave_GN7V-62579 or Leave_GN7V-55356 or Leave_GN7V-54760 or Leave_GN7V-64601 or Leave_GN7V-66135 or Leave_GN7V-66698 or Leave_GN7V-45324 or Leave_GN7V-45906 or Leave_GN7V-48352 or Leave_GN7V-52612 or Leave_GN7V-53208 or Leave_GN7V-61052 | -
Root R ACETATE--COA-LIGASE-RXN p | Root_ACET + Root_ATP + Root_CO-A => Root_ACETYL-COA + Root_AMP + Root_PPI | compartment p | - | Root_GN7V-64443 or Root_GN7V-64134 or Root_GN7V-62579 or Root_GN7V-55356 or Root_GN7V-54760 or Root_GN7V-64601 or Root_GN7V-66135 or Root_GN7V-66698 or Root_GN7V-45324 or Root_GN7V-45906 or Root_GN7V-48352 or Root_GN7V-52612 or Root_GN7V-53208 or Root_GN7V-61052 | -
Root R ACETATE--COA-LIGASE-RXN x | Root_ACET + Root_ATP + Root_CO-A => Root_ACETYL-COA + Root_AMP + Root_PPI | compartment x | - | Root_GN7V-64443 or Root_GN7V-64134 or Root_GN7V-62579 or Root_GN7V-55356 or Root_GN7V-54760 or Root_GN7V-64601 or Root_GN7V-66135 or Root_GN7V-66698 or Root_GN7V-45324 or Root_GN7V-45906 or Root_GN7V-48352 or Root_GN7V-52612 or Root_GN7V-53208 or Root_GN7V-61052 | -
Nodule R ACETATE--COA-LIGASE-RXN x | Nodule_ACET + Nodule_ATP + Nodule_CO-A => Nodule_ACETYL-COA + Nodule_AMP + Nodule_PPI | compartment x | - | Nodule_GN7V-45906 | -

Subsystem: Glycolysis / Gluconeogenesis rn00630 Glyoxylate and dicarboxylate metabolism rn00680 Methane metabolism rn00720 Carbon fixation pathways in prokaryotes rn01100 Metabolic pathways rn01110 Biosynthesis of secondary metabolites rn01120 Microbial metabolism in diverse environments rn01200 Carbon metabolism MODULE M00357 Methanogenesis, acetate => methane